One subsystem of C4GEM_v3 (hageman/DigiGEM), a genome-scale metabolic model of an organism or community that the file does not name: 6 reactions.

1. 2-dehydro-3-deoxyphosphooctonate aldolase, putative / phospho-2-dehydro-3-deoxyoctonate aldolase, putative / 3-deoxy-D-manno-octulosonic acid 8-phosphate synthetase, putative, EC 2.5.1.55
   D-Arabinose 5-phosphate + H2O + Phosphoenolpyruvate => 3-Deoxy-D-manno-octulosonate 8-phosphate + Orthophosphate  (cytosol)

2. 3-deoxy-manno-octulosonate-8-phosphatase
   3-Deoxy-D-manno-octulosonate 8-phosphate + H2O => 3-Deoxy-D-manno-octulosonate + Orthophosphate  (cytosol)

3. cytidylyltransferase family, EC 2.7.7.38
   3-Deoxy-D-manno-octulosonate + CTP => CMP-3-deoxy-D-manno-octulosonate + Pyrophosphate  (cytosol)

4. 3-deoxy-D-manno-octulosonic acid transferase - related, EC 2.-.-.-
   2,3,2'3'-Tetrakis(3-hydroxytetradecanoyl)-D-glucosaminyl-1,6-beta-D-glucosamine 1,4'-bisphosphate + CMP-3-deoxy-D-manno-octulosonate => 3-Deoxy-D-manno-octulosonyl-lipid IV(A) + CMP  (cytosol)

5. 3-deoxy-D-manno-octulosonic acid transferase - related, EC 2.-.-.-
   3-Deoxy-D-manno-octulosonyl-lipid IV(A) + CMP-3-deoxy-D-manno-octulosonate => CMP + Di[3-deoxy-D-manno-octulosonyl]-lipid IV(A)  (cytosol)

6. bacterial transferase hexapeptide repeat-containing protein
   (3R)-3-Hydroxytetradecanoyl-[acyl-carrier protein] + UDP-N-acetyl-D-glucosamine => UDP-3-O-(3-hydroxytetradecanoyl)-N-acetylglucosamine  (cytosol)

Subsystem: Lipopolysaccharide biosynthesis